fatty acid beta-oxidation II (peroxisome) in an organism or community that the file does not name
Subsystem of 1496.6008.PATRIC.KEGGprot.bhi (csbl/cdifficile_diet_interactions), a genome-scale metabolic model of an organism or community that the file does not name. It holds 3 reactions and 6 genes.
The model file names no subsystems; reactions are grouped by the subsystem or pathway that their identifiers have in BiGG, VMH, KEGG or MetaCyc, so a group may be only a fragment of its pathway.
Identifiers like nth:Nther_1881 are KEGG genes, often of other species, which seem to stand in for this genome's matching genes.

reaction | equation | compartment | EC | gene rule | PMID
rxn35693_c: Acyl-Coa Oxidase | Hexanoyl-CoA + O2 => (2E)-Hexenoyl-CoA + H2O2 | cytosol | 1.3.3.6 | nth:Nther_1881 or cdf:CD630_10540 or acac:EYQ97_00785 or psyt:DSAG12_01122 or fnu:FN1424 or ctc:CTC_01387 | -
rxn35692_c: Acyl-Coa Oxidase | Myristoyl-CoA + O2 => (2E)-Tetradecenoyl-CoA + H2O2 | cytosol | 1.3.3.6 | psyt:DSAG12_01122 | -
rxn35691_c: Acyl-Coa Oxidase | O2 + Palmitoyl-CoA => (2E)-Hexadecenoyl-CoA + H2O2 | cytosol | 1.3.3.6 | psyt:DSAG12_01122 | -

Genes: nth:Nther_1881, cdf:CD630_10540, acac:EYQ97_00785, psyt:DSAG12_01122, fnu:FN1424, ctc:CTC_01387